# Lysine degradation - Escherichia coli NA114 (UPEC)
KEGG pathway ena00310
Organism: Escherichia coli NA114 (UPEC) (Prokaryotes > Bacteria > Enterobacteria > Escherichia)
Derived from the reference map by orthology, which does not show that the pathway is active here.
Class: Metabolism > Amino acid metabolism

## Lysine degradation, bacteria, L-lysine => succinate (module M00956, complete in this genome)
1) L-Lysine => Cadaverine. L-Lysine <=> Cadaverine + CO2 (R00462, EC 4.1.1.18). Catalysed by lysine decarboxylase: ldcC (ECNA114_0176), cadA (ECNA114_4317).
2) Cadaverine => 5-Aminopentanal. Cadaverine + 2-Oxoglutarate <=> 5-Aminopentanal + L-Glutamate (R12214, EC 2.6.1.82). Catalysed by putrescine aminotransferase: ygjG (ECNA114_3166).
3) 5-Aminopentanal => 5-Aminopentanoate. 5-Aminopentanal + NAD+ + H2O <=> 5-Aminopentanoate + NADH + H+ (R12215, EC 1.2.1.19). Catalysed by aminobutyraldehyde dehydrogenase: ydcW (ECNA114_1580).
4) 5-Aminopentanoate <=> 5-Oxopentanoate. 5-Aminopentanoate + 2-Oxoglutarate <=> 5-Oxopentanoate + L-Glutamate (R02274, EC 2.6.1.48). Catalysed by 4-aminobutyrate aminotransferase / (S)-3-amino-2-methylpropionate transaminase / 5-aminovalerate transaminase: gabT (ECNA114_2693).
5) 5-Oxopentanoate <=> Glutarate. 5-Oxopentanoate + NAD+ + H2O <=> Glutarate + NADH + H+ (R02401, EC 1.2.1.20). Catalysed by succinate-semialdehyde dehydrogenase / glutarate-semialdehyde dehydrogenase: gabD (ECNA114_2692).
6) Glutarate + 2-Oxoglutarate => (S)-2-Hydroxyglutarate + Succinate. Glutarate + 2-Oxoglutarate + Oxygen <=> (S)-2-Hydroxyglutarate + Succinate + CO2 (R12216, EC 1.14.11.64). Catalysed by glutarate dioxygenase: ECNA114_2690.
7) (S)-2-Hydroxyglutarate => 2-Oxoglutarate. (S)-2-Hydroxyglutarate + Quinone <=> 2-Oxoglutarate + Hydroquinone (R12217, EC 1.1.5.13). Catalysed by (S)-2-hydroxyglutarate dehydrogenase: ygaF (ECNA114_2691).

## Lysine degradation, bacteria, L-lysine => glutarate => succinate/acetyl-CoA (module M00957, partly present)
1) L-Lysine => 5-Aminopentanamide. Reaction R00449. No gene is listed for this step.
2) 5-Aminopentanamide => 5-Aminopentanoate. Reaction R02273. No gene is listed for this step.
3) 5-Aminopentanoate <=> 5-Oxopentanoate. Reaction R02274 (gabT), as in step 4 of module M00956.
4) 5-Oxopentanoate <=> Glutarate. Reaction R02401 (gabD), as in step 5 of module M00956.
5) Glutarate + 2-Oxoglutarate => (S)-2-Hydroxyglutarate + Succinate. Reaction R12216 (ECNA114_2690), as in step 6 of module M00956.
6) (S)-2-Hydroxyglutarate => 2-Oxoglutarate. Reaction R12217 (ygaF), as in step 7 of module M00956.
7) From the product of step 4: Glutarate => Glutaryl-CoA. Reaction R13035. No gene is listed for this step.
8) Glutaryl-CoA => Crotonoyl-CoA. Reaction R02488. No gene is listed for this step.
9) Crotonoyl-CoA => (S)-3-Hydroxybutanoyl-CoA. (S)-3-Hydroxybutanoyl-CoA <=> Crotonoyl-CoA + H2O (R03026, EC 4.2.1.17). Catalysed by 3-hydroxyacyl-CoA dehydrogenase / enoyl-CoA hydratase / 3-hydroxybutyryl-CoA epimerase: ECNA114_2432; 3-hydroxyacyl-CoA dehydrogenase / enoyl-CoA hydratase / 3-hydroxybutyryl-CoA epimerase / enoyl-CoA isomerase: fadB (ECNA114_4155).
10) (S)-3-Hydroxybutanoyl-CoA <=> Acetoacetyl-CoA. (S)-3-Hydroxybutanoyl-CoA + NAD+ <=> Acetoacetyl-CoA + NADH + H+ (R01975, EC 1.1.1.35). Catalysed by 3-hydroxyacyl-CoA dehydrogenase / enoyl-CoA hydratase / 3-hydroxybutyryl-CoA epimerase: ECNA114_2432; 3-hydroxyacyl-CoA dehydrogenase / enoyl-CoA hydratase / 3-hydroxybutyryl-CoA epimerase / enoyl-CoA isomerase: fadB.
11) Acetoacetyl-CoA => Acetyl-CoA. 2 Acetyl-CoA <=> CoA + Acetoacetyl-CoA (R00238, EC 2.3.1.9). Catalysed by acetyl-CoA C-acetyltransferase: atoB (ECNA114_2317), yqeF (ECNA114_2904).

## Further reactions
- L-Lysine <=> D-Lysine (R00460, EC 5.1.1.10). Catalysed by amino-acid racemase: ygeA (ECNA114_2900).
- 2-Oxoadipate => (R)-2-Hydroxyglutarate. 2-Oxoadipate + Oxygen <=> (R)-2-Hydroxyglutarate + CO2 (R13011, EC 1.13.11.93). Catalysed by 2-oxoadipate dioxygenase/decarboxylase: ydcJ (ECNA114_1562).
- (R)-2-Hydroxyglutarate <=> 2-Oxoglutarate (R13036, EC 1.1.-.-). Catalysed by (R)-2-hydroxyglutarate dehydrogenase: ydiJ (ECNA114_1734).
- [Dihydrolipoyllysine-residue succinyltransferase] S-glutaryldihydrolipoyllysine => Glutaryl-CoA. Glutaryl-CoA + Enzyme N6-(dihydrolipoyl)lysine <=> CoA + [Dihydrolipoyllysine-residue succinyltransferase] S-glutaryldihydrolipoyllysine (R02571, EC 2.3.1.61). Catalysed by 2-oxoglutarate dehydrogenase E2 component (dihydrolipoamide succinyltransferase): sucB1 (ECNA114_0662), sucB (ECNA114_4218).
- Enzyme N6-(dihydrolipoyl)lysine => Enzyme N6-(lipoyl)lysine. Enzyme N6-(dihydrolipoyl)lysine + NAD+ <=> Enzyme N6-(lipoyl)lysine + NADH + H+ (R07618, EC 1.8.1.4). Catalysed by dihydrolipoyl dehydrogenase: lpdA (ECNA114_0108), ECNA114_4219.
- Acetoacetate + Butanoyl-CoA => Acetoacetyl-CoA. Butanoyl-CoA + Acetoacetate <=> Butanoic acid + Acetoacetyl-CoA (R01365, EC 2.8.3.9). Catalysed by acetate CoA/acetoacetate CoA-transferase alpha subunit: atoD (ECNA114_2314); acetate CoA/acetoacetate CoA-transferase beta subunit: atoA (ECNA114_2315).

## Modules complete in this genome
- Lysine degradation, bacteria, L-lysine => succinate (M00956)
